# Pyruvate metabolism - Streptococcus suis SC070731 (serotype 2)
KEGG pathway ssus00620
Organism: Streptococcus suis SC070731 (serotype 2) (Prokaryotes > Bacteria > Bacilli > Streptococcus)
Derived from the reference map by orthology, which does not show that the pathway is active here.
Class: Metabolism > Carbohydrate metabolism

Pyruvate oxidation, pyruvate => acetyl-CoA (module M00307, complete in this genome):
1) Pyruvate + Thiamin diphosphate => 2-(alpha-Hydroxyethyl)thiamine diphosphate. Pyruvate + Thiamin diphosphate <=> 2-(alpha-Hydroxyethyl)thiamine diphosphate + CO2 (R00014, EC 1.2.4.1). Catalysed by pyruvate dehydrogenase E1 component subunit alpha: NJAUSS_1696; pyruvate dehydrogenase E1 component subunit beta: NJAUSS_1695.
2) 2-(alpha-Hydroxyethyl)thiamine diphosphate + Enzyme N6-(lipoyl)lysine <=> [Dihydrolipoyllysine-residue acetyltransferase] S-acetyldihydrolipoyllysine + Thiamin diphosphate (R03270, EC 1.2.4.1). Catalysed by pyruvate dehydrogenase E1 component subunit alpha: NJAUSS_1696; pyruvate dehydrogenase E1 component subunit beta: NJAUSS_1695.
3) [Dihydrolipoyllysine-residue acetyltransferase] S-acetyldihydrolipoyllysine <=> Acetyl-CoA + Enzyme N6-(dihydrolipoyl)lysine. Acetyl-CoA + Enzyme N6-(dihydrolipoyl)lysine <=> CoA + [Dihydrolipoyllysine-residue acetyltransferase] S-acetyldihydrolipoyllysine (R02569, EC 2.3.1.12). Catalysed by pyruvate dehydrogenase E2 component (dihydrolipoyllysine-residue acetyltransferase): NJAUSS_1694.
* Alternative to steps 1-3: Pyruvate => Acetyl-CoA. Pyruvate + CoA + NAD+ <=> Acetyl-CoA + CO2 + NADH + H+ (R00209, EC 1.2.1.104). Catalysed by pyruvate dehydrogenase E1 component subunit alpha: NJAUSS_1696; pyruvate dehydrogenase E1 component subunit beta: NJAUSS_1695; dihydrolipoyl dehydrogenase: NJAUSS_1693; pyruvate dehydrogenase E2 component (dihydrolipoyllysine-residue acetyltransferase): NJAUSS_1694.
4) Enzyme N6-(dihydrolipoyl)lysine <=> Enzyme N6-(lipoyl)lysine. Enzyme N6-(dihydrolipoyl)lysine + NAD+ <=> Enzyme N6-(lipoyl)lysine + NADH + H+ (R07618, EC 1.8.1.4). Catalysed by dihydrolipoyl dehydrogenase: NJAUSS_1693.

Phosphate acetyltransferase-acetate kinase pathway, acetyl-CoA => acetate (module M00579, complete in this genome):
1) Acetyl-CoA <=> Acetyl phosphate. Acetyl-CoA + Orthophosphate <=> CoA + Acetyl phosphate (R00230, EC 2.3.1.8). Catalysed by phosphate acetyltransferase: NJAUSS_0989.
2) Acetyl phosphate <=> Acetate. ATP + Acetate <=> ADP + Acetyl phosphate (R00315, EC 2.7.2.1). Catalysed by acetate kinase: NJAUSS_0153.

Further reactions:
* Phosphoenolpyruvate => Oxaloacetate. Orthophosphate + Oxaloacetate <=> H2O + Phosphoenolpyruvate + CO2 (R00345, EC 4.1.1.31). Catalysed by phosphoenolpyruvate carboxylase: NJAUSS_0496.
* Phosphoenolpyruvate => Pyruvate. ATP + Pyruvate <=> ADP + Phosphoenolpyruvate (R00200, EC 2.7.1.40). Catalysed by pyruvate kinase: NJAUSS_0512.
* Acetyl phosphate => Acetate. Acetyl phosphate + H2O <=> Acetate + Orthophosphate (R00317, EC 3.6.1.7). Catalysed by acylphosphatase: NJAUSS_1584.
* Acetyl-CoA + Formate <=> Pyruvate. Acetyl-CoA + Formate <=> CoA + Pyruvate (R00212, EC 2.3.1.54). Catalysed by formate C-acetyltransferase: NJAUSS_0206.
* Acetyl-CoA => Acetoacetyl-CoA. 2 Acetyl-CoA <=> CoA + Acetoacetyl-CoA (R00238, EC 2.3.1.9). Catalysed by acetyl-CoA C-acetyltransferase: NJAUSS_1517.
* Acetyl-CoA => Malonyl-CoA. ATP + Acetyl-CoA + HCO3- <=> ADP + Orthophosphate + Malonyl-CoA (R00742, EC 6.4.1.2). Catalysed by acetyl-CoA carboxylase, biotin carboxylase subunit: NJAUSS_1658; acetyl-CoA carboxylase carboxyl transferase subunit alpha: NJAUSS_1656; acetyl-CoA carboxylase carboxyl transferase subunit beta: NJAUSS_1657; acetyl-CoA carboxylase biotin carboxyl carrier protein: NJAUSS_1660.
* Acetyl-CoA => alpha-Isopropylmalate. alpha-Isopropylmalate + CoA <=> Acetyl-CoA + 3-Methyl-2-oxobutanoic acid + H2O (R01213, EC 2.3.3.13). Catalysed by 2-isopropylmalate synthase: NJAUSS_1794.
* Phosphoenolpyruvate => Pyruvate. Nucleoside triphosphate + Pyruvate <=> NDP + Phosphoenolpyruvate (R02320, EC 2.7.1.40). Catalysed by pyruvate kinase: NJAUSS_0512.
* (S)-Lactate <=> Pyruvate. (S)-Lactate + NAD+ <=> Pyruvate + NADH + H+ (R00703, EC 1.1.1.27). Catalysed by L-lactate dehydrogenase: NJAUSS_1002.
* Acetaldehyde <=> Acetyl-CoA. Acetaldehyde + CoA + NAD+ <=> Acetyl-CoA + NADH + H+ (R00228, EC 1.2.1.10). Catalysed by acetaldehyde dehydrogenase / alcohol dehydrogenase: NJAUSS_0269.
* Ethanol <=> Acetaldehyde. Ethanol + NAD+ <=> Acetaldehyde + NADH + H+ (R00754, EC 1.1.1.1). Catalysed by acetaldehyde dehydrogenase / alcohol dehydrogenase: NJAUSS_0269; alcohol dehydrogenase, propanol-preferring: NJAUSS_0268.
* (R)-S-Lactoylglutathione => (R)-Lactate. (R)-S-Lactoylglutathione + H2O <=> Glutathione + (R)-Lactate (R01736, EC 3.1.2.6). Catalysed by hydroxyacylglutathione hydrolase: NJAUSS_0521.
* (R)-S-Lactoylglutathione <=> Methylglyoxal. (R)-S-Lactoylglutathione <=> Glutathione + Methylglyoxal (R02530, EC 4.4.1.5). Catalysed by lactoylglutathione lyase: NJAUSS_1237, NJAUSS_1514.

Modules complete in this genome:
* Phosphate acetyltransferase-acetate kinase pathway, acetyl-CoA => acetate (M00579)
* Pyruvate oxidation, pyruvate => acetyl-CoA (M00307)
